RECON4_modified (SysBioChalmers/EnzymeConstrained_humanModels): Pentose phosphate pathway
Organism: an organism or community that the file does not name
32 reactions and 31 genes.

1. HMR_4351, EC 5.3.1.6
   ribose-5-phosphate <-> ribulose-5-phosphate  (endoplasmic reticulum)
   Genes: RPIA

2. HMR_4354, EC 5.4.2.2, 5.4.2.7
   ribose-1-phosphate <-> ribose-5-phosphate  (cytosol)
   Genes: PGM1 or PGM2

3. HMR_4052, EC 2.7.6.1
   ATP + ribose-5-phosphate -> AMP + PRPP  (cytosol)
   Genes: PRPS2 or PRPS1 or PRPS1L1

4. HMR_4350, EC 2.7.1.15
   ADP + ribose-5-phosphate <-> ATP + ribose  (cytosol)
   Genes: BABAM2 or RBKS

5. HMR_4841, EC 1.2.1.5
   H+ + NADH + ribose <-> NAD+ + ribitol  (cytosol)
   Genes: ALDH3B1 or ALDH3A1 or ALDH3B2 or ALDH1A3

6. HMR_4352, EC 5.3.1.6
   ribose-5-phosphate <-> ribulose-5-phosphate  (cytosol)
   Genes: RPIA

7. HMR_4477, EC 5.1.3.1
   D-xylulose-5-phosphate <-> ribulose-5-phosphate  (cytosol)
   Genes: RPE or LOC729020

8. Ribulose 5-Phosphate 3-Epimerase, EC 5.1.3.1
   2 ribulose-5-phosphate <-> 2 D-xylulose-5-phosphate  (cytosol)
   Genes: RPE
   Evidence: PMID 4382012, 13575411

9. HMR_4404, EC 2.2.1.1
   D-xylulose-5-phosphate + erythrose-4-phosphate <-> fructose-6-phosphate + GAP  (cytosol)
   Genes: TKTL1 or TKTL2 or TKT

10. HMR_4565, EC 2.2.1.2
   GAP + sedoheptulose-7-phosphate <-> erythrose-4-phosphate + fructose-6-phosphate  (cytosol)
   Genes: TALDO1

11. HMR_4398, EC 4.1.2.4
   2-deoxy-D-ribose-5-phosphate <-> acetaldehyde + GAP  (cytosol)
   Genes: DERA

12. HMR_4501, EC 2.2.1.1
   D-xylulose-5-phosphate + ribose-5-phosphate <-> GAP + sedoheptulose-7-phosphate  (cytosol)
   Genes: TKTL1 or TKTL2 or TKT

13. HMR_4567, EC 2.7.1.11
   ADP + sedoheptulose-1,7-bisphosphate <-> ATP + sedoheptulose-7-phosphate  (cytosol)
   Genes: PFKP or PFKL or PFKM

14. HMR_4568, EC 2.7.1.11
   sedoheptulose-1,7-bisphosphate + UDP <-> sedoheptulose-7-phosphate + UTP  (cytosol)
   Genes: PFKP or PFKL or PFKM

15. HMR_9799, EC 2.7.1.14
   ATP + sedoheptulose <-> ADP + sedoheptulose-7-phosphate  (cytosol)
   Genes: SHPK

16. HMR_9800, EC 2.7.1.3
   ATP + sedoheptulose <-> ADP + sedoheptulose-1-phosphate  (cytosol)
   Genes: KHK

17. HMR_4710, EC 5.4.2.7
   2-deoxy-D-ribose-1-phosphate <-> 2-deoxy-D-ribose-5-phosphate  (cytosol)
   Genes: PGM2 or ST20

18. HMR_8074, EC 2.7.1.15
   ATP + deoxyribose -> 2-deoxy-D-ribose-5-phosphate + ADP  (cytosol)
   Genes: BABAM2 or RBKS

19. L-Arabinitol 4-Dehydrogenase, EC 3.1.1.4
   NAD+ + D-Arabitol <-> H+ + L-xylulose + NADH  (cytosol)
   Evidence: PMID 16435225

20. Hydrolysis of Glycylphenylalanine, EC 3.4.11.2, 3.4.13
   H2O + Glycyl-Phenylalanine <-> glycine + phenylalanine  (cytosol)

21. Deoxyribokinase, EC 2.7.1.15
   ATP + deoxyribose -> 2-deoxy-D-ribose-5-phosphate + ADP + H+  (cytosol)
   Genes: RBKS
   Evidence: PMID 9693094

22. HMR_4304, EC 1.1.1.49
   glucose-6-phosphate + NADP+ -> glucono-1,5-lactone-6-phosphate + H+ + NADPH  (endoplasmic reticulum)
   Genes: G6PD

23. HMR_4623, EC 3.1.1.31
   glucono-1,5-lactone-6-phosphate + H2O -> 6-phospho-D-gluconate  (endoplasmic reticulum)
   Genes: H6PD or PGLS

24. HMR_4473, EC 1.1.1.44
   6-phospho-D-gluconate + NADP+ -> CO2 + H+ + NADPH + ribulose-5-phosphate  (endoplasmic reticulum)
   Genes: PGD

25. HMR_8653, EC 3.1.1.31
   glucono-1,5-lactone-6-phosphate + H+ + NADH <-> glucose-6-phosphate + NAD+  (endoplasmic reticulum)
   Genes: H6PD or PGLS

26. HMR_4306, EC 1.1.1.49
   glucono-1,5-lactone-6-phosphate + H+ + NADPH <-> glucose-6-phosphate + NADP+  (cytosol)
   Genes: G6PD

27. Glucose 6-Phosphate Dehydrogenase
   3 glucose-6-phosphate + 3 NADP+ -> 3 glucono-1,5-lactone-6-phosphate + 3 H+ + 3 NADPH  (cytosol)
   Genes: G6PD
   Evidence: PMID 4382012, 13575411

28. HMR_4625, EC 3.1.1.31
   glucono-1,5-lactone-6-phosphate + H2O -> 6-phospho-D-gluconate  (cytosol)
   Genes: H6PD or PGLS

29. HMR_4474, EC 1.1.1.44
   6-phospho-D-gluconate + NADP+ -> CO2 + H+ + NADPH + ribulose-5-phosphate  (cytosol)
   Genes: PGD

30. HMR_4476, EC 2.3.1.57
   6-phospho-D-gluconate + ADP <-> ATP + D-gluconic acid  (cytosol)
   Genes: SAT1 or SAT2

31. Phosphogluconate Dehydrogenase, EC 1.1.1.44
   3 6-phospho-D-gluconate + 3 NADP+ -> 3 CO2 + 3 NADPH + 3 ribulose-5-phosphate  (cytosol)
   Genes: PGD
   Evidence: PMID 4382012, 13575411

32. 6-Phosphogluconolactonase, EC 3.1.1.31
   3 glucono-1,5-lactone-6-phosphate + 3 H2O -> 3 6-phospho-D-gluconate + 3 H+  (cytosol)
   Genes: PGLS
   Evidence: PMID 4382012, 13575411